One subsystem of 161 (SBRG/bigg_models), a genome-scale metabolic model of an organism or community that the file does not name: 128 reactions and 45 genes.

- H+ + Acetoacetyl-ACP + NADPH ⇌ (3R)-3-Hydroxyacyl-[acyl-carrier protein] + NADP+ in the cytosol. 3-oxoacyl-[acyl-carrier-protein] reductase (n-C4:0) (EC 1.1.1.100), encoded by SDY_2057.
- (3R)-3-Hydroxyacyl-[acyl-carrier protein] → H2O + But-2-enoyl-[acyl-carrier protein] in the cytosol. 3-hydroxyacyl-[acyl-carrier-protein] dehydratase (n-C4:0) (EC 4.2.1.58), encoded by SDY_0927 or SDY_0196.
- H+ + NADH + But-2-enoyl-[acyl-carrier protein] → Butyryl-ACP (n-C4:0ACP) + NAD+ in the cytosol. Enoyl-[acyl-carrier-protein] reductase (NADH) (n-C4:0) (EC 2.3.1.-), encoded by SDY_1368.
- Malonyl-[acyl-carrier protein] + H+ + Butyryl-ACP (n-C4:0ACP) → CO2 + acyl carrier protein + 3-Oxohexanoyl-[acyl-carrier protein] in the cytosol. 3-oxoacyl-[acyl-carrier-protein] synthase (n-C6:0) (EC 2.3.1.86), encoded by SDY_2055 or SDY_2522.
- H+ + 3-Oxohexanoyl-[acyl-carrier protein] + NADPH ⇌ NADP+ + (R)-3-Hydroxyhexanoyl-[acyl-carrier protein] in the cytosol. 3-oxoacyl-[acyl-carrier-protein] reductase (n-C6:0) (EC 1.1.1.100, 2.3.1.-, 2.3.1.85), encoded by SDY_2057.
- (R)-3-Hydroxyhexanoyl-[acyl-carrier protein] → trans-Hex-2-enoyl-[acyl-carrier protein] + H2O in the cytosol. 3-hydroxyacyl-[acyl-carrier-protein] dehydratase (n-C6:0) (EC 2.3.1.-, 2.3.1.85, 2.3.1.86), encoded by SDY_0927 or SDY_0196.
- H+ + NADH + trans-Hex-2-enoyl-[acyl-carrier protein] → NAD+ + Hexanoyl-ACP (n-C6:0ACP) in the cytosol. Enoyl-[acyl-carrier-protein] reductase (NADH) (n-C6:0) (EC 2.3.1.-), encoded by SDY_1368.
- H+ + Malonyl-[acyl-carrier protein] + Hexanoyl-ACP (n-C6:0ACP) → CO2 + acyl carrier protein + 3-Oxooctanoyl-[acyl-carrier protein] in the cytosol. 3-oxoacyl-[acyl-carrier-protein] synthase (n-C8:0) (EC 2.3.1.86), encoded by SDY_2522 or SDY_2055.
- H+ + 3-Oxooctanoyl-[acyl-carrier protein] + NADPH ⇌ (R)-3-Hydroxyoctanoyl-[acyl-carrier protein] + NADP+ in the cytosol. 3-oxoacyl-[acyl-carrier-protein] reductase (n-C8:0) (EC 1.1.1.100, 2.3.1.-, 2.3.1.85), encoded by SDY_2057.
- (R)-3-Hydroxyoctanoyl-[acyl-carrier protein] → H2O + trans-Oct-2-enoyl-[acyl-carrier protein] in the cytosol. 3-hydroxyacyl-[acyl-carrier-protein] dehydratase (n-C8:0) (EC 2.3.1.-, 2.3.1.85, 2.3.1.86), encoded by SDY_0927 or SDY_0196.
- H+ + NADH + trans-Oct-2-enoyl-[acyl-carrier protein] → NAD+ + Octanoyl-ACP (n-C8:0ACP) in the cytosol. Enoyl-[acyl-carrier-protein] reductase (NADH) (n-C8:0) (EC 2.3.1.-), encoded by SDY_1368.
- H+ + Malonyl-[acyl-carrier protein] + Octanoyl-ACP (n-C8:0ACP) → CO2 + acyl carrier protein + 3-Oxodecanoyl-[acyl-carrier protein] in the cytosol. 3-oxoacyl-[acyl-carrier-protein] synthase (n-C10:0) (EC 2.3.1.86), encoded by SDY_2522 or SDY_2055.
- H+ + 3-Oxodecanoyl-[acyl-carrier protein] + NADPH ⇌ (R)-3-Hydroxydecanoyl-[acyl-carrier protein] + NADP+ in the cytosol. 3-oxoacyl-[acyl-carrier-protein] reductase (n-C10:0) (EC 1.1.1.100, 2.3.1.-, 2.3.1.85), encoded by SDY_2057.
- (R)-3-Hydroxydecanoyl-[acyl-carrier protein] → H2O + trans-Dec-2-enoyl-[acyl-carrier protein] in the cytosol. 3-hydroxyacyl-[acyl-carrier-protein] dehydratase (n-C10:0) (EC 2.3.1.-, 2.3.1.85, 2.3.1.86), encoded by SDY_0927 or SDY_0196.
- H+ + trans-Dec-2-enoyl-[acyl-carrier protein] + NADH → Decanoyl-ACP (n-C10:0ACP) + NAD+ in the cytosol. Enoyl-[acyl-carrier-protein] reductase (NADH) (n-C10:0) (EC 2.3.1.-), encoded by SDY_1368.
- Decanoyl-ACP (n-C10:0ACP) + Malonyl-[acyl-carrier protein] + H+ → CO2 + acyl carrier protein + 3-Oxododecanoyl-[acyl-carrier protein] in the cytosol. 3-oxoacyl-[acyl-carrier-protein] synthase (n-C12:0) (EC 2.3.1.86), encoded by SDY_2055 or SDY_2522.
- H+ + 3-Oxododecanoyl-[acyl-carrier protein] + NADPH ⇌ (R)-3-Hydroxydodecanoyl-[acyl-carrier protein] + NADP+ in the cytosol. 3-oxoacyl-[acyl-carrier-protein] reductase (n-C12:0) (EC 1.1.1.100, 2.3.1.-, 2.3.1.85), encoded by SDY_2057.
- (R)-3-Hydroxydodecanoyl-[acyl-carrier protein] → H2O + trans-Dodec-2-enoyl-[acyl-carrier protein] in the cytosol. 3-hydroxyacyl-[acyl-carrier-protein] dehydratase (n-C12:0) (EC 2.3.1.-, 2.3.1.85, 2.3.1.86), encoded by SDY_0196 or SDY_0927.
- H+ + NADH + trans-Dodec-2-enoyl-[acyl-carrier protein] → NAD+ + Dodecanoyl-ACP (n-C12:0ACP) in the cytosol. Enoyl-[acyl-carrier-protein] reductase (NADH) (n-C12:0) (EC 2.3.1.-), encoded by SDY_1368.
- Malonyl-[acyl-carrier protein] + H+ + Dodecanoyl-ACP (n-C12:0ACP) → CO2 + acyl carrier protein + 3-Oxotetradecanoyl-[acyl-carrier protein] in the cytosol. 3-oxoacyl-[acyl-carrier-protein] synthase (n-C14:0) (EC 2.3.1.86), encoded by SDY_2522 or SDY_2055.
- H+ + 3-Oxotetradecanoyl-[acyl-carrier protein] + NADPH ⇌ (R)-3-Hydroxytetradecanoyl-[acyl-carrier protein] + NADP+ in the cytosol. 3-oxoacyl-[acyl-carrier-protein] reductase (n-C14:0) (EC 1.1.1.100, 2.3.1.-, 2.3.1.85), encoded by SDY_2057.
- (R)-3-Hydroxytetradecanoyl-[acyl-carrier protein] → H2O + trans-Tetradec-2-enoyl-[acyl-carrier protein] in the cytosol. 3-hydroxyacyl-[acyl-carrier-protein] dehydratase (n-C14:0) (EC 2.3.1.-, 2.3.1.85, 2.3.1.86), encoded by SDY_0927 or SDY_0196.
- H+ + NADH + trans-Tetradec-2-enoyl-[acyl-carrier protein] → NAD+ + Myristoyl-ACP (n-C14:0ACP) in the cytosol. Enoyl-[acyl-carrier-protein] reductase (NADH) (n-C14:0) (EC 2.3.1.-), encoded by SDY_1368.
- H+ + Malonyl-[acyl-carrier protein] + Myristoyl-ACP (n-C14:0ACP) → acyl carrier protein + 3-Oxohexadecanoyl-[acyl-carrier protein] + CO2 in the cytosol. 3-oxoacyl-[acyl-carrier-protein] synthase (n-C16:0) (EC 2.3.1.86), encoded by SDY_2522 or SDY_2055.
- H+ + 3-Oxohexadecanoyl-[acyl-carrier protein] + NADPH ⇌ R-3-hydroxypalmitoyl-[acyl-carrier protein] + NADP+ in the cytosol. 3-oxoacyl-[acyl-carrier-protein] reductase (n-C16:0) (EC 1.1.1.100, 2.3.1.-, 2.3.1.85), encoded by SDY_2057.
- R-3-hydroxypalmitoyl-[acyl-carrier protein] → trans-Hexadec-2-enoyl-[acyl-carrier protein] + H2O in the cytosol. 3-hydroxyacyl-[acyl-carrier-protein] dehydratase (n-C16:0) (EC 2.3.1.-, 2.3.1.85, 2.3.1.86), encoded by SDY_0927 or SDY_0196.
- H+ + NADH + trans-Hexadec-2-enoyl-[acyl-carrier protein] → NAD+ + Palmitoyl-ACP (n-C16:0ACP) in the cytosol. Enoyl-[acyl-carrier-protein] reductase (NADH) (n-C16:0) (EC 1.3.1.9), encoded by SDY_1368.
- H+ + Malonyl-[acyl-carrier protein] + Palmitoyl-ACP (n-C16:0ACP) → 3-Oxooctadecanoyl-[acyl-carrier protein] + CO2 + acyl carrier protein in the cytosol. 3-oxoacyl-[acyl-carrier-protein] synthase (n-C18:0) (EC 2.3.1.41), encoded by SDY_2055 or SDY_2522.
- H+ + 3-Oxooctadecanoyl-[acyl-carrier protein] + NADPH ⇌ (R)-3-Hydroxyoctadecanoyl-[acyl-carrier protein] + NADP+ in the cytosol. 3-oxoacyl-[acyl-carrier-protein] reductase (n-C18:0) (EC 1.1.1.100), encoded by SDY_2057.
- (R)-3-Hydroxyoctadecanoyl-[acyl-carrier protein] → H2O + trans-octadec-2-enoyl-[acyl-carrier protein] in the cytosol. 3-hydroxyacyl-[acyl-carrier-protein] dehydratase (n-C18:0) (EC 2.3.1.-, 4.2.1.-, 4.2.1.61), encoded by SDY_0927 or SDY_0196.
- H+ + NADH + trans-octadec-2-enoyl-[acyl-carrier protein] → NAD+ + Octadecanoyl-ACP (n-C18:0ACP) in the cytosol. Enoyl-[acyl-carrier-protein] reductase (NADH) (n-C18:0) (EC 1.3.1.9), encoded by SDY_1368.
- H+ + trans-octadec-2-enoyl-[acyl-carrier protein] + NADPH → Octadecanoyl-ACP (n-C18:0ACP) + NADP+ in the cytosol. Enoyl-[acyl-carrier-protein] reductase (NADPH) (n-C18:0) (EC 1.3.1.10), encoded by SDY_1368.
- ATP + acyl carrier protein + tetradecanoate (n-C14:0) → AMP + Diphosphate + Myristoyl-ACP (n-C14:0ACP) in the cytosol. Acyl-[acyl-carrier-protein] synthetase (n-C14:0) (EC 6.2.1.20), encoded by SDY_3053 and SDY_2056.
- Myristoyl-ACP (n-C14:0ACP) + H2O → H+ + acyl carrier protein + tetradecanoate (n-C14:0) in the cytosol. Fatty-acyl-ACP hydrolase (EC 3.1.2.14), encoded by acpH.
- tetradecenoate (n-C14:1) + acyl carrier protein + ATP → cis-tetradec-7-enoyl-[acyl-carrier protein] (n-C14:1) + AMP + Diphosphate in the cytosol. Acyl-[acyl-carrier-protein] synthetase  (n-C14:1) (EC 6.2.1.20), encoded by SDY_3053 and SDY_2056.
- cis-tetradec-7-enoyl-[acyl-carrier protein] (n-C14:1) + Malonyl-[acyl-carrier protein] + H+ → acyl carrier protein + CO2 + 3-oxo-cis-palm-9-eoyl-[acyl-carrier protein] in the cytosol. 3-oxoacyl-[acyl-carrier-protein] synthase (n-C16:1) (EC 2.3.1.41), encoded by SDY_2522.
- H+ + 3-oxo-cis-palm-9-eoyl-[acyl-carrier protein] + NADPH → NADP+ + (R)-3-hydroxy-cis-palm-9-eoyl-[acyl-carrier protein] in the cytosol. 3-oxoacyl-[acyl-carrier-protein] reductase (n-C16:1) (EC 1.1.1.100), encoded by SDY_2057.
- (R)-3-hydroxy-cis-palm-9-eoyl-[acyl-carrier protein] → H2O + trans-3-cis-9-palmitoleoyl-[acyl-carrier protein] in the cytosol. 3-hydroxyacyl-[acyl-carrier-protein] dehydratase (n-C16:1) (EC 4.2.1.61), encoded by SDY_0196 or SDY_0927.
- H+ + NADH + trans-3-cis-9-palmitoleoyl-[acyl-carrier protein] → NAD+ + cis-hexadec-9-enoyl-[acyl-carrier protein] (n-C16:1) in the cytosol. Enoyl-[acyl-carrier-protein] reductase (NADH) (n-C16:1) (EC 1.3.1.9), encoded by SDY_1368.
- H+ + cis-hexadec-9-enoyl-[acyl-carrier protein] (n-C16:1) + Malonyl-[acyl-carrier protein] → CO2 + acyl carrier protein + 3-oxo-cis-vacc-11-enoyl-[acyl-carrier protein] in the cytosol. 3-oxoacyl-[acyl-carrier-protein] synthase (n-C18:1) (EC 2.3.1.179), encoded by SDY_2055.
- H+ + 3-oxo-cis-vacc-11-enoyl-[acyl-carrier protein] + NADPH → (R)-3-hydroxy-cis-vacc-11-enoyl-[acyl-carrier protein] + NADP+ in the cytosol. 3-oxoacyl-[acyl-carrier-protein] reductase (n-C18:1) (EC 1.1.1.100), encoded by SDY_2057.
- (R)-3-hydroxy-cis-vacc-11-enoyl-[acyl-carrier protein] → H2O + trans-3-cis-11-vacceoyl-[acyl-carrier protein] in the cytosol. 3-hydroxyacyl-[acyl-carrier-protein] dehydratase (n-C18:1) (EC 4.2.1.61), encoded by SDY_0927 or SDY_0196.
- H+ + NADH + trans-3-cis-11-vacceoyl-[acyl-carrier protein] → cis-octadec-11-enoyl-[acyl-carrier protein] (n-C18:1) + NAD+ in the cytosol. Enoyl-[acyl-carrier-protein] reductase (NADH) (n-C18:1) (EC 1.3.1.9), encoded by SDY_1368.
- H+ + NADPH + trans-3-cis-11-vacceoyl-[acyl-carrier protein] → NADP+ + cis-octadec-11-enoyl-[acyl-carrier protein] (n-C18:1) in the cytosol. Enoyl-[acyl-carrier-protein] reductase (NADPH) (n-C18:1) (EC 1.3.1.10), encoded by SDY_1368.
- ATP + acyl carrier protein + Hexadecanoate (n-C16:0) → AMP + Diphosphate + Palmitoyl-ACP (n-C16:0ACP) in the cytosol. Acyl-[acyl-carrier-protein] synthetase  (n-C16:0) (EC 6.2.1.20), encoded by SDY_3053 and SDY_2056.
- Palmitoyl-ACP (n-C16:0ACP) + H2O → H+ + acyl carrier protein + Hexadecanoate (n-C16:0) in the cytosol. Fatty-acyl-ACP hydrolase (EC 3.1.2.14), encoded by acpH.
- ATP + acyl carrier protein + Hexadecenoate (n-C16:1) → AMP + cis-hexadec-9-enoyl-[acyl-carrier protein] (n-C16:1) + Diphosphate in the cytosol. Acyl-[acyl-carrier-protein] synthetase  (n-C16:1), encoded by SDY_3053 and SDY_2056.
- cis-hexadec-9-enoyl-[acyl-carrier protein] (n-C16:1) + H2O → H+ + acyl carrier protein + Hexadecenoate (n-C16:1) in the cytosol. Fatty-acyl-ACP hydrolase (EC 3.1.2.14), encoded by acpH.
- ATP + octadecenoate (n-C18:1) + acyl carrier protein → Diphosphate + AMP + cis-octadec-11-enoyl-[acyl-carrier protein] (n-C18:1) in the cytosol. Acyl-[acyl-carrier-protein] synthetase  (n-C18:1), encoded by SDY_3053 and SDY_2056.
- octadecanoate (n-C18:0) + ATP + acyl carrier protein → AMP + Diphosphate + Octadecanoyl-ACP (n-C18:0ACP) in the cytosol. Acyl-[acyl-carrier-protein] synthetase  (n-C18:0) (EC 6.2.1.20), encoded by SDY_3053 and SDY_2056.
- ATP + acyl carrier protein + Dodecanoate (n-C12:0) → Diphosphate + AMP + Dodecanoyl-ACP (n-C12:0ACP) in the cytosol. Acyl-[acyl-carrier-protein] synthetase  (n-C12:0) (EC 6.2.1.), encoded by SDY_3053 and SDY_2056.
- Dodecanoyl-ACP (n-C12:0ACP) + H2O → H+ + Dodecanoate (n-C12:0) + acyl carrier protein in the cytosol. Fatty-acyl-ACP hydrolase (EC 3.1.2.21), encoded by acpH.
- Decanoate (n-C10:0) + acyl carrier protein + ATP → AMP + Diphosphate + Decanoyl-ACP (n-C10:0ACP) in the cytosol. Acyl-[acyl-carrier-protein] synthetase  (n-C10:0) (EC 6.2.1.20), encoded by SDY_3053 and SDY_2056.
- Decanoyl-ACP (n-C10:0ACP) + H2O → H+ + Decanoate (n-C10:0) + acyl carrier protein in the cytosol. Fatty-acyl-ACP hydrolase (EC 3.1.2.21), encoded by acpH.
- ATP + octanoate (n-C8:0) + acyl carrier protein → AMP + Diphosphate + Octanoyl-ACP (n-C8:0ACP) in the cytosol. Acyl-[acyl-carrier-protein] synthetase  (n-C8:0) (EC 6.2.1.), encoded by SDY_3053 and SDY_2056.
- Octanoyl-ACP (n-C8:0ACP) + H2O → octanoate (n-C8:0) + H+ + acyl carrier protein in the cytosol. Fatty-acyl-ACP hydrolase (EC 3.1.2.21), encoded by acpH.
- H+ + trans-3-cis-9-palmitoleoyl-[acyl-carrier protein] + NADPH → NADP+ + cis-hexadec-9-enoyl-[acyl-carrier protein] (n-C16:1) in the cytosol. Enoyl-[acyl-carrier-protein] reductase (NADPH) (n-C16:1) (EC 1.3.1.10), encoded by SDY_1368.
- cis-tetradec-7-enoyl-[acyl-carrier protein] (n-C14:1) + H2O → H+ + tetradecenoate (n-C14:1) + acyl carrier protein in the cytosol. Fatty-acyl-ACP hydrolase (EC 3.1.2.14), encoded by acpH.
- H+ + NADPH + trans-Hexadec-2-enoyl-[acyl-carrier protein] → Palmitoyl-ACP (n-C16:0ACP) + NADP+ in the cytosol. Enoyl-[acyl-carrier-protein] reductase (NADPH) (n-C16:0) (EC 1.3.1.10), encoded by SDY_1368.
- H+ + trans-Tetradec-2-enoyl-[acyl-carrier protein] + NADPH → NADP+ + Myristoyl-ACP (n-C14:0ACP) in the cytosol. Enoyl-[acyl-carrier-protein] reductase (NADPH) (n-C14:0) (EC 2.3.1.86), encoded by SDY_1368.
- H+ + trans-Dodec-2-enoyl-[acyl-carrier protein] + NADPH → NADP+ + Dodecanoyl-ACP (n-C12:0ACP) in the cytosol. Enoyl-[acyl-carrier-protein] reductase (NADPH) (n-C12:0) (EC 2.3.1.86), encoded by SDY_1368.
- H+ + trans-Dec-2-enoyl-[acyl-carrier protein] + NADPH → Decanoyl-ACP (n-C10:0ACP) + NADP+ in the cytosol. Enoyl-[acyl-carrier-protein] reductase (NADPH) (n-C10:0) (EC 2.3.1.86), encoded by SDY_1368.
- trans-Dec-2-enoyl-[acyl-carrier protein] ⇌ cis-dec-3-enoyl-[acyl-carrier protein] (n-C10:1) in the cytosol. Trans-2-decenoyl-ACP isomerase, encoded by SDY_0927.
- H+ + Malonyl-[acyl-carrier protein] + cis-dec-3-enoyl-[acyl-carrier protein] (n-C10:1) → acyl carrier protein + CO2 + 3-oxo-cis-dodec-5-enoyl-[acyl-carrier protein] in the cytosol. 3-oxoacyl-[acyl-carrier-protein] synthase (n-C12:1) (EC 2.3.1.41), encoded by SDY_2522.
- H+ + 3-oxo-cis-dodec-5-enoyl-[acyl-carrier protein] + NADPH → (R)-3-hydroxy-cis-dodec-5-enoyl-[acyl-carrier protein] + NADP+ in the cytosol. 3-oxoacyl-[acyl-carrier-protein] reductase (n-C12:1) (EC 1.1.1.100), encoded by SDY_2057.
- (R)-3-hydroxy-cis-dodec-5-enoyl-[acyl-carrier protein] → H2O + trans-3-cis-5-dodecenoyl-[acyl-carrier protein] in the cytosol. 3-hydroxyacyl-[acyl-carrier-protein] dehydratase (n-C12:1) (EC 4.2.1.61), encoded by SDY_0196 or SDY_0927.
- H+ + NADH + trans-3-cis-5-dodecenoyl-[acyl-carrier protein] → cis-dodec-5-enoyl-[acyl-carrier protein] (n-C12:1) + NAD+ in the cytosol. Enoyl-[acyl-carrier-protein] reductase (NADH) (n-C12:1) (EC 1.3.1.9), encoded by SDY_1368.
- H+ + Malonyl-[acyl-carrier protein] + cis-dodec-5-enoyl-[acyl-carrier protein] (n-C12:1) → CO2 + acyl carrier protein + 3-oxo-cis-myristol-7-eoyl-[acyl-carrier protein] in the cytosol. 3-oxoacyl-[acyl-carrier-protein] synthase (n-C14:1) (EC 2.3.1.41), encoded by SDY_2522.
- H+ + NADPH + 3-oxo-cis-myristol-7-eoyl-[acyl-carrier protein] → NADP+ + (R)-3-hydroxy-cis-myristol-7-eoyl-[acyl-carrier protein] in the cytosol. 3-oxoacyl-[acyl-carrier-protein] reductase (n-C14:1) (EC 1.1.1.100), encoded by SDY_2057.
- (R)-3-hydroxy-cis-myristol-7-eoyl-[acyl-carrier protein] → trans-3-cis-7-myristoleoyl-[acyl-carrier protein] + H2O in the cytosol. 3-hydroxyacyl-[acyl-carrier-protein] dehydratase (n-C14:1) (EC 4.2.1.61), encoded by SDY_0927 or SDY_0196.
- H+ + NADH + trans-3-cis-7-myristoleoyl-[acyl-carrier protein] → cis-tetradec-7-enoyl-[acyl-carrier protein] (n-C14:1) + NAD+ in the cytosol. Enoyl-[acyl-carrier-protein] reductase (NADH) (n-C14:1) (EC 1.3.1.9), encoded by SDY_1368.
- H+ + trans-3-cis-7-myristoleoyl-[acyl-carrier protein] + NADPH → cis-tetradec-7-enoyl-[acyl-carrier protein] (n-C14:1) + NADP+ in the cytosol. Enoyl-[acyl-carrier-protein] reductase (NADPH) (n-C14:1) (EC 1.3.1.10), encoded by SDY_1368.
- trans-3-cis-5-dodecenoyl-[acyl-carrier protein] + H+ + NADPH → NADP+ + cis-dodec-5-enoyl-[acyl-carrier protein] (n-C12:1) in the cytosol. Enoyl-[acyl-carrier-protein] reductase (NADPH) (n-C12:1) (EC 1.3.1.10), encoded by SDY_1368.
- trans-Oct-2-enoyl-[acyl-carrier protein] + H+ + NADPH → NADP+ + Octanoyl-ACP (n-C8:0ACP) in the cytosol. Enoyl-[acyl-carrier-protein] reductase (NADPH) (n-C8:0) (EC 2.3.1.86), encoded by SDY_1368.
- H+ + trans-Hex-2-enoyl-[acyl-carrier protein] + NADPH → NADP+ + Hexanoyl-ACP (n-C6:0ACP) in the cytosol. Enoyl-[acyl-carrier-protein] reductase (NADPH) (n-C6:0) (EC 2.3.1.86), encoded by SDY_1368.
- H+ + But-2-enoyl-[acyl-carrier protein] + NADPH → Butyryl-ACP (n-C4:0ACP) + NADP+ in the cytosol. Enoyl-[acyl-carrier-protein] reductase (NADPH) (n-C4:0) (EC 2.3.1.86), encoded by SDY_1368.
- ATP + 2 D-Alanine ⇌ H+ + Phosphate + ADP + D-Alanyl-D-alanine in the cytosol. D-alanine-D-alanine ligase (reversible) (EC 6.3.2.4), encoded by SDY_0365 or SDY_0122.
- ATP + D-Alanyl-D-alanine + UDP-N-acetylmuramoyl-L-alanyl-D-gamma-glutamyl-meso-2,6-diaminopimelate → H+ + Phosphate + ADP + UDP-N-acetylmuramoyl-L-alanyl-D-glutamyl-meso-2,6-diaminopimeloyl-D-alanyl-D-alanine in the cytosol. UDP-N-acetylmuramoyl-L-alanyl-D-glutamyl-meso-2,6-diaminopimeloyl-D-alanyl-D-alanine synthetase (EC 6.3.2.10), encoded by SDY_0116.
- Undecaprenyl phosphate + UDP-N-acetylmuramoyl-L-alanyl-D-glutamyl-meso-2,6-diaminopimeloyl-D-alanyl-D-alanine → UMP + Undecaprenyl-diphospho-N-acetylmuramoyl-L-alanyl-D-glutamyl-meso-2,6-diaminopimeloyl-D-alanyl-D-alanine in the cytosol. Phospho-N-acetylmuramoyl-pentapeptide-transferase (meso-2,6-diaminopimelate) (EC 2.7.8.13), encoded by SDY_0117.
- UDP-N-acetyl-D-glucosamine + Undecaprenyl-diphospho-N-acetylmuramoyl-L-alanyl-D-glutamyl-meso-2,6-diaminopimeloyl-D-alanyl-D-alanine → H+ + UDP + Undecaprenyl-diphospho-N-acetylmuramoyl-(N-acetylglucosamine)-L-ala-D-glu-meso-2,6-diaminopimeloyl-D-ala-D-ala in the cytosol. UDP-N-acetylglucosamine-N-acetylmuramyl-(pentapeptide)pyrophosphoryl-undecaprenol N-acetylglucosamine transferase (EC 2.4.1.227), encoded by SDY_0120.
- CoA [cytosol] + H+ [periplasm] + Decanoate (n-C10:0) [periplasm] + ATP [cytosol] → Decanoyl-CoA (n-C10:0CoA) [cytosol] + AMP [cytosol] + H+ [cytosol] + Diphosphate [cytosol]. Fatty-acid-CoA ligase (decanoate transport via vectoral Co-A coupling), encoded by SDY_1709 or fadK.
- Decanoyl-CoA (n-C10:0CoA) + H2O → Decanoate (n-C10:0) + H+ + CoA in the cytosol. Fatty-acid-CoA thioesterase (decanoate) (EC 3.1.2.2), encoded by SDY_0389.
- Dodecanoate (n-C12:0) [periplasm] + H+ [periplasm] + CoA [cytosol] + ATP [cytosol] → AMP [cytosol] + H+ [cytosol] + Dodecanoyl-CoA (n-C12:0CoA) [cytosol] + Diphosphate [cytosol]. Fatty-acid-CoA ligase (dodecanoate transport via vectoral Co-A coupling), encoded by fadK or SDY_1709.
- Dodecanoyl-CoA (n-C12:0CoA) + H2O → H+ + Dodecanoate (n-C12:0) + CoA in the cytosol. Fatty-acid-CoA thioesterase (dodecanoate) (EC 3.1.2.2), encoded by SDY_0389.
- tetradecanoate (n-C14:0) [periplasm] + CoA [cytosol] + ATP [cytosol] + H+ [periplasm] → Tetradecanoyl-CoA (n-C14:0CoA) [cytosol] + H+ [cytosol] + AMP [cytosol] + Diphosphate [cytosol]. Fatty-acid-CoA ligase (tetradecanoate transport via vectoral Co-A coupling), encoded by fadK or SDY_1709.
- Tetradecanoyl-CoA (n-C14:0CoA) + H2O → H+ + CoA + tetradecanoate (n-C14:0) in the cytosol. Fatty-acid-CoA thioesterase (tetradecanoate) (EC 3.1.2.2), encoded by SDY_0389.
- tetradecenoate (n-C14:1) [periplasm] + ATP [cytosol] + H+ [periplasm] + CoA [cytosol] → AMP [cytosol] + Diphosphate [cytosol] + Tetradecenoyl-CoA (n-C14:1CoA) [cytosol] + H+ [cytosol]. Fatty-acid-CoA ligase (tetradecenoate transport via vectoral Co-A coupling), encoded by fadK or SDY_1709.
- H2O + Tetradecenoyl-CoA (n-C14:1CoA) → H+ + tetradecenoate (n-C14:1) + CoA in the cytosol. Fatty-acid-CoA thioesterase (tetradecenoate), encoded by SDY_0389.
- CoA [cytosol] + Hexadecanoate (n-C16:0) [periplasm] + ATP [cytosol] + H+ [periplasm] → AMP [cytosol] + H+ [cytosol] + Diphosphate [cytosol] + Palmitoyl-CoA (n-C16:0CoA) [cytosol]. Fatty-acid-CoA ligase (hexadecanoate transport via vectoral Co-A coupling), encoded by fadK or SDY_1709.
- Palmitoyl-CoA (n-C16:0CoA) + H2O → H+ + CoA + Hexadecanoate (n-C16:0) in the cytosol. Fatty-acid-CoA thioesterase (hexadecanoate) (EC 3.1.2.2, 3.1.2.22), encoded by SDY_0389.
- CoA [cytosol] + H+ [periplasm] + Hexadecenoate (n-C16:1) [periplasm] + ATP [cytosol] → AMP [cytosol] + H+ [cytosol] + Diphosphate [cytosol] + Hexadecenoyl-CoA (n-C16:1CoA) [cytosol]. Fatty-acid-CoA ligase (hexadecenoate transport via vectoral Co-A coupling), encoded by SDY_1709 or fadK.
- Hexadecenoyl-CoA (n-C16:1CoA) + H2O → H+ + CoA + Hexadecenoate (n-C16:1) in the cytosol. Fatty-acid-CoA thioesterase (hexadecenoate), encoded by SDY_0389.
- ATP [cytosol] + H+ [periplasm] + octadecanoate (n-C18:0) [periplasm] + CoA [cytosol] → AMP [cytosol] + H+ [cytosol] + Stearoyl-CoA (n-C18:0CoA) [cytosol] + Diphosphate [cytosol]. Fatty-acid-CoA ligase (octadecanoate transport via vectoral Co-A coupling), encoded by fadK or SDY_1709.
- Stearoyl-CoA (n-C18:0CoA) + H2O → octadecanoate (n-C18:0) + H+ + CoA in the cytosol. Fatty-acid-CoA thioesterase (octadecanoate) (EC 3.1.2.2), encoded by SDY_0389.
- H+ [periplasm] + octadecenoate (n-C18:1) [periplasm] + ATP [cytosol] + CoA [cytosol] → AMP [cytosol] + Diphosphate [cytosol] + Octadecenoyl-CoA (n-C18:1CoA) [cytosol] + H+ [cytosol]. Fatty-acid-CoA ligase (octadecenoate transport via vectoral Co-A coupling), encoded by SDY_1709 or fadK.
- Octadecenoyl-CoA (n-C18:1CoA) + H2O → H+ + octadecenoate (n-C18:1) + CoA in the cytosol. Fatty-acid-CoA thioesterase (octadecenoate), encoded by SDY_0389.
- ATP [cytosol] + Hexanoate (n-C6:0) [periplasm] + H+ [periplasm] + CoA [cytosol] → Hexanoyl-CoA (n-C6:0CoA) [cytosol] + AMP [cytosol] + Diphosphate [cytosol] + H+ [cytosol]. Fatty-acid-CoA ligase (hexanoate transport via vectoral Co-A coupling), encoded by SDY_1709 or fadK.
- Hexanoyl-CoA (n-C6:0CoA) + H2O → H+ + CoA + Hexanoate (n-C6:0) in the cytosol. Fatty-acid-CoA thioesterase (hexanoate), encoded by SDY_0389.
- CoA [cytosol] + octanoate (n-C8:0) [periplasm] + ATP [cytosol] + H+ [periplasm] → H+ [cytosol] + Diphosphate [cytosol] + AMP [cytosol] + Octanoyl-CoA (n-C8:0CoA) [cytosol]. Fatty-acid-CoA ligase (octanoate transport via vectoral Co-A coupling), encoded by SDY_1709 or fadK.
- H2O + Octanoyl-CoA (n-C8:0CoA) → H+ + octanoate (n-C8:0) + CoA in the cytosol. Fatty-acid-CoA thioesterase (octanoate), encoded by SDY_0389.
- Acetyl-CoA + D-Glucosamine 1-phosphate → H+ + CoA + N-Acetyl-D-glucosamine 1-phosphate in the cytosol. Glucosamine-1-phosphate N-acetyltransferase (EC 2.3.1.157, 2.3.1.4), encoded by SDY_4018.
- H+ + N-Acetyl-D-glucosamine 1-phosphate + UTP → UDP-N-acetyl-D-glucosamine + Diphosphate in the cytosol. UDP-N-acetylglucosamine diphosphorylase (EC 2.7.7.23), encoded by SDY_4018.
- UDP-N-acetyl-D-glucosamine + Undecaprenyl phosphate → UMP + Undecaprenyl diphospho N-acetyl-glucosamine in the cytosol. UDP-N-acetylglucosamine:undecaprenylphosphate N-acetylglucosamine -1-phosphate transferase, encoded by SDY_3964.
- UDP-N-acetyl-D-mannosaminouronate + Undecaprenyl diphospho N-acetyl-glucosamine → H+ + Undecaprenyl-diphospho-N-acetylglucosamine-N-acetylmannosaminuronate + UDP in the cytosol. UDP-N-acetyl-D-mannosaminuronic acid transferase (EC 2.4.1.180), encoded by SDY_3953.
- Undecaprenyl-diphospho-N-acetylglucosamine-N-acetylmannosaminuronate + dTDP-4-acetamido-4,6-dideoxy-D-galactose → H+ + dTDP + Undecaprenyl-diphospho N-acetylglucosamine-N-acetylmannosaminuronate-N-acetamido-4,6-dideoxy-D-galactose in the cytosol. DTDP-N-4-acetamido-4,6-dideoxy-D-galactose transferase (EC 2.4.1.325), encoded by SDY_3955.
- UDP-N-acetyl-D-glucosamine ⇌ UDP-N-acetyl-D-mannosamine in the cytosol. UDP-N-acetylglucosamine 2-epimerase (EC 5.1.3.14), encoded by SDY_3962.
- 2 NAD+ + H2O + UDP-N-acetyl-D-mannosamine → 3 H+ + 2 NADH + UDP-N-acetyl-D-mannosaminouronate in the cytosol. UDP-N-acetyl-D-mannosamine oxidoreductase (EC 1.1.1.336), encoded by SDY_3961.
- UDP-N-acetyl-D-glucosamine + Phosphoenolpyruvate → UDP-N-acetyl-3-O-(1-carboxyvinyl)-D-glucosamine + Phosphate in the cytosol. UDP-N-acetylglucosamine 1-carboxyvinyltransferase (EC 2.5.1.7), encoded by SDY_3370.
- H+ + UDP-N-acetyl-3-O-(1-carboxyvinyl)-D-glucosamine + NADPH → NADP+ + UDP-N-acetylmuramate in the cytosol. UDP-N-acetylenolpyruvoylglucosamine reductase (EC 1.3.1.98), encoded by SDY_3756.
- L-Alanine + UDP-N-acetylmuramate + ATP → H+ + Phosphate + UDP-N-acetylmuramoyl-L-alanine + ADP in the cytosol. UDP-N-acetylmuramoyl-L-alanine synthetase (EC 6.3.2.8), encoded by SDY_0121.
- D-Glutamate + UDP-N-acetylmuramoyl-L-alanine + ATP → H+ + Phosphate + ADP + UDP-N-acetylmuramoyl-L-alanyl-D-glutamate in the cytosol. UDP-N-acetylmuramoyl-L-alanyl-D-glutamate synthetase (EC 6.3.2.9), encoded by SDY_0118.
- ATP + meso-2,6-Diaminoheptanedioate + UDP-N-acetylmuramoyl-L-alanyl-D-glutamate → Phosphate + H+ + ADP + UDP-N-acetylmuramoyl-L-alanyl-D-gamma-glutamyl-meso-2,6-diaminopimelate in the cytosol. UDP-N-acetylmuramoyl-L-alanyl-D-glutamyl-meso-2,6-diaminopimelate synthetase (EC 6.3.2.13), encoded by SDY_0115.
- D-Glucose 1-phosphate + dTTP + H+ → Diphosphate + dTDPglucose in the cytosol. Glucose-1-phosphate thymidylyltransferase (EC 2.7.7.24), encoded by SDY_2206 or SDY_3959.
- dTDPglucose → H2O + dTDP-4-dehydro-6-deoxy-D-glucose in the cytosol. DTDPglucose 4,6-dehydratase (EC 4.2.1.46), encoded by SDY_2204.
- dTDP-4-dehydro-6-deoxy-D-glucose + L-Glutamate → 2-Oxoglutarate + dTDP-4-amino-4,6-dideoxy-D-galactose in the cytosol. DTDP-4-amino-4,6-dideoxy-D-glucose transaminase (EC 2.6.1.59), encoded by SDY_3957.
- dTDP-4-amino-4,6-dideoxy-D-galactose + Acetyl-CoA → H+ + CoA + dTDP-4-acetamido-4,6-dideoxy-D-galactose in the cytosol. DTDP-4-amino-4,6-dideoxy-D-glucose acetyltransferase (EC 2.3.1.210), encoded by SDY_3958.
- dTDP-4-dehydro-6-deoxy-D-glucose → dTDP-4-dehydro-6-deoxy-L-mannose in the cytosol. DTDP-4-dehydrorhamnose 3,5-epimerase (EC 5.1.3.13), encoded by SDY_2207.
- H+ + dTDP-4-dehydro-6-deoxy-L-mannose + NADPH → dTDP-L-rhamnose + NADP+ in the cytosol. DTDP-4-dehydrorhamnose reductase (EC 1.1.1.133), encoded by SDY_2205.
- D-Glucose 1-phosphate + H+ + UTP → Diphosphate + UDPglucose in the cytosol. UTP-glucose-1-phosphate uridylyltransferase (irreversible) (EC 2.7.7.64, 2.7.7.9), encoded by SDY_1288.
- UDPglucose + 2 NAD+ + H2O → UDP-D-glucuronate + 2 NADH + 3 H+ in the cytosol. UDPglucose 6-dehydrogenase (EC 1.1.1.22), encoded by SDY_2213.
- GDP-D-mannose + H2O → 2 H+ + D-Mannose 1-phosphate + GMP in the cytosol. GDP-mannose phyrophosphatase (EC 3.6.1.-, 3.6.1.21), encoded by SDY_2650.
- D-Fructose 6-phosphate + L-Glutamine → L-Glutamate + D-Glucosamine 6-phosphate in the cytosol. Glutamine-fructose-6-phosphate transaminase (EC 2.6.1.16), encoded by SDY_4019.
- D-Glucosamine 1-phosphate ⇌ D-Glucosamine 6-phosphate in the cytosol. Phosphoglucosamine mutase (EC 5.4.2.10), encoded by SDY_3357.
- D-Glutamate ⇌ L-Glutamate in the cytosol. Glutamate racemase (EC 5.1.1.3), encoded by SDY_3761.
- 1D-myo-Inositol 1-phosphate + H2O → myo-Inositol + Phosphate in the cytosol. Myo-inositol 1-phosphatase (EC 3.1.3.25), encoded by SDY_2729.
- H2O + Undecaprenyl diphosphate → Undecaprenyl phosphate + H+ + Phosphate in the cytosol. Undecaprenyl-diphosphatase, encoded by SDY_0843 or SDY_1354.
- Undecaprenyl phosphate + uridine 5''-diphospho-{beta}-4-deoxy-4-amino-L-arabinose → UDP + undecaprenyl phosphate-4-amino-4-deoxy-L-arabinose in the cytosol. Undecaprenyl phosphate 4-amino-4-deoxy L-arabinose synthase, encoded by arnC.
- Undecaprenyl diphosphate + H2O → Phosphate + Undecaprenyl phosphate + H+ in the periplasm. Undecaprenyl-diphosphatase (periplasm), encoded by SDY_1354 or SDY_0843.

Genes: SDY_0927, SDY_0196, SDY_2057, SDY_2522, SDY_2055, SDY_3053, SDY_2056, SDY_3955, SDY_3964, SDY_3953, SDY_0365, SDY_0122, SDY_0389, SDY_1368, acpH, SDY_1709, fadK, SDY_4018, SDY_2206, SDY_3959, SDY_1288, SDY_2650, SDY_4019, SDY_3761, SDY_2729, SDY_0117, SDY_3357, SDY_3958, SDY_3957, SDY_2205, SDY_2204, SDY_0115, SDY_3961, SDY_3962, SDY_3370, SDY_0120, SDY_0118, SDY_0121, SDY_3756, SDY_0843, SDY_1354, SDY_2213, SDY_0116, arnC, SDY_2207

Subsystem: Cell Envelope Biosynthesis